Chlorocyclohexane and chlorobenzene degradation - Palleronia sp. THAF1
KEGG pathway maru00361
Organism: Palleronia sp. THAF1 (Prokaryotes > Bacteria > Alphaproteobacteria > Palleronia)
Genes are placed on KEGG's reference pathway by orthology. The organism may not use every step.
Class: Metabolism > Xenobiotics biodegradation and metabolism

Reactions:
- 2,5-Dichloro-carboxymethylenebut-2-en-4-olide => 2,5-Dichloro-4-oxohex-2-enedioate. 2,5-Dichloro-carboxymethylenebut-2-en-4-olide + H2O <=> 2,5-Dichloro-4-oxohex-2-enedioate (R06835, EC 3.1.1.45). Catalysed by carboxymethylenebutenolidase: clcD (FIU81_07205).
- Chloroacetic acid => Glycolate. Chloroacetic acid + H2O <=> Glycolate + Hydrochloric acid (R05287, EC 3.8.1.2). Catalysed by 2-haloacid dehalogenase: hdl_IVa (FIU81_12435), yihX (FIU81_14765), FIU81_07490, hadL (FIU81_06995).
- cis-2-Chloro-4-carboxymethylenebut-2-en-1,4-olide => 2-Chloromaleylacetate. cis-2-Chloro-4-carboxymethylenebut-2-en-1,4-olide + H2O <=> 2-Chloromaleylacetate (R05511, EC 3.1.1.45). Catalysed by carboxymethylenebutenolidase: clcD.
- trans-4-Carboxymethylenebut-2-en-4-olide => 2-Maleylacetate. trans-4-Carboxymethylenebut-2-en-4-olide + H2O <=> 2-Maleylacetate (R06838, EC 3.1.1.45). Catalysed by carboxymethylenebutenolidase: clcD.
- cis-4-Carboxymethylenebut-2-en-4-olide => 2-Maleylacetate. cis-4-Carboxymethylenebut-2-en-4-olide + H2O <=> 2-Maleylacetate (R03893, EC 3.1.1.45). Catalysed by carboxymethylenebutenolidase: clcD.
- Protoanemonin => cis-Acetylacrylate. Protoanemonin + H2O <=> cis-Acetylacrylate (R05510, EC 3.1.1.45). Catalysed by carboxymethylenebutenolidase: clcD.
- 2,3,5-Trichlorodienelactone => 2,3,5-Trichloromaleylacetate. 2,3,5-Trichlorodienelactone + H2O <=> 2,3,5-Trichloromaleylacetate (R09136, EC 3.1.1.45). Catalysed by carboxymethylenebutenolidase: clcD.
